Cardiolipin Biosynthesis CL(16:1(9Z)/22:5(4Z,7Z,10Z,13Z,16Z)/20:2(11Z,14Z)/18:1(9Z)) (SMP0288811)

Organism: Mus musculus
Category: Metabolite Pathway / Metabolic

Description:
Cardiolipin (CL) is an important component of the inner mitochondrial membrane where it constitutes about 20% of the total lipid composition. It is essential for the optimal function of numerous enzymes that are involved in mitochondrial energy metabolism (Wikipedia). Cardiolipin biosynthesis occurs mainly in the mitochondria, but there also exists an alternative synthesis route for CDP-diacylglycerol that takes place in the endoplasmic reticulum. This second route may supplement this pathway. All membrane-localized enzymes are coloured dark green in the image. First, dihydroxyacetone phosphate (or glycerone phosphate) from glycolysis is used by the cytosolic enzyme glycerol-3-phosphate dehydrogenase [NAD(+)] to synthesize sn-glycerol 3-phosphate. Second, the mitochondrial outer membrane enzyme glycerol-3-phosphate acyltransferase esterifies an acyl-group to the sn-1 position of sn-glycerol 3-phosphate to form 1-acyl-sn-glycerol 3-phosphate (lysophosphatidic acid or LPA). Third, the enzyme 1-acyl-sn-glycerol-3-phosphate acyltransferase converts LPA into phosphatidic acid (PA or 1,2-diacyl-sn-glycerol 3-phosphate) by esterifying an acyl-group to the sn-2 position of the glycerol backbone. PA is then transferred to the inner mitochondrial membrane to continue cardiolipin synthesis. Fourth, magnesium-dependent phosphatidate cytidylyltransferase catalyzes the conversion of PA into CDP-diacylglycerol. Fifth, CDP-diacylglycerol--glycerol-3-phosphate 3-phosphatidyltransferase synthesizes phosphatidylglycerophosphate (PGP). Sixth, phosphatidylglycerophosphatase and protein-tyrosine phosphatase dephosphorylates PGP to form phosphatidylglycerol (PG). Last, cardiolipin synthase catalyzes the synthesis of cardiolipin by transferring a phosphatidyl group from a second CDP-diacylglycerol to PG. It requires a divalent metal cation cofactor.

Reactions among these elements:
1. Dihydroxyacetone phosphate + NADH => Glycerol 3-phosphate + NAD; catalysed by Glycerol-3-phosphate dehydrogenase [NAD(+)], cytoplasmic (Gpd1)
2. LysoPA(16:1(9Z)/0:0) + Osbondoyl-CoA => PA(16:1(9Z)/22:5(4Z,7Z,10Z,13Z,16Z)) + Coenzyme A; catalysed by 1-Acyl-sn-glycerol-3-phosphate acyltransferase epsilon (Agpat5)
3. Cytidine triphosphate + PA(16:1(9Z)/22:5(4Z,7Z,10Z,13Z,16Z)) => Pyrophosphate + CDP-DG(16:1(9Z)/22:5(4Z,7Z,10Z,13Z,16Z)); catalysed by Phosphatidate cytidylyltransferase 2 (Cds2)
4. CDP-DG(16:1(9Z)/22:5(4Z,7Z,10Z,13Z,16Z)) + Glycerol 3-phosphate => PGP(16:1(9Z)/22:5(4Z,7Z,10Z,13Z,16Z)) + Cytidine monophosphate; catalysed by CDP-diacylglycerol--glycerol-3-phosphate 3-phosphatidyltransferase, mitochondrial (Pgs1)

Proteins:
Glycerol-3-phosphate dehydrogenase [NAD(+)], cytoplasmic (Gpd1, P13707); Glycerol-3-phosphate dehydrogenase [NAD(+)], cytoplasmic (Gpd1, Q5DTS5); 1-Acyl-sn-glycerol-3-phosphate acyltransferase epsilon (Agpat5, Q9D1E8); 1-acyl-sn-glycerol-3-phosphate acyltransferase epsilon (Agpat5, Q8CGN6); Phosphatidate cytidylyltransferase 2 (Cds2, Q99L43); Phosphatidate cytidylyltransferase 2 (Cds2, Q6NSU1); CDP-diacylglycerol--glycerol-3-phosphate 3-phosphatidyltransferase, mitochondrial (Pgs1, Q8BHF7); CDP-diacylglycerol--glycerol-3-phosphate 3-phosphatidyltransferase, mitochondrial (Pgs1, Q8R4R7); Phosphatidylglycerophosphatase and protein-tyrosine phosphatase 1 (Ptpmt1, Q66GT5); Phosphatidylglycerophosphatase and protein-tyrosine phosphatase 1 (Ptpmt1, Q9D622); Glycerol-3-phosphate acyltransferase; Cardiolipin synthase

Genes in the diagram:
Gpam, Crls1

Metabolites:
CDP-DG(16:1(9Z)/22:5(4Z,7Z,10Z,13Z,16Z)); Coenzyme A; Cytidine monophosphate; Cytidine triphosphate; Dihydroxyacetone phosphate; Glycerol 3-phosphate; Hydrogen Ion; LysoPA(16:1(9Z)/0:0); NAD; NADH; Osbondoyl-CoA; PA(16:1(9Z)/22:5(4Z,7Z,10Z,13Z,16Z)); PG(16:0/16:0); PGP(16:1(9Z)/22:5(4Z,7Z,10Z,13Z,16Z)); Phosphate; Pyrophosphate; Water

References:
PMID 3027100, PMID 3755721, PMID 3015943, PMID 1721057, PMID 16682971, PMID 16141072